Fatty acid synthesis in Streptococcus agalactiae CJB111
Subsystem of AGORA2 Streptococcus agalactiae CJB111, a genome-scale metabolic model of Streptococcus agalactiae CJB111, version 2.01. It holds 120 reactions and 9 genes.

1. 10-methyl-undecanoyl-ACPmalonyl-[acyl-carrier-protein] C-acyltransferase (decarboxylating), EC 2.3.1.41
   10-methyl-undecanoyl-ACP + H+ + Malonyl-[acyl-carrier protein] -> 12-methyl-3-oxo-tridecanoyl-ACP + acyl carrier protein + CO2  (cytosol)
   Genes: SAM_RS08515 and (SAM_RS07255 or SAM_RS08490)

2. 12-methyl-3-oxo-tridecanoyl-ACPNADP+ oxidoreductase, EC 1.1.1.100
   12-methyl-3-oxo-tridecanoyl-ACP + H+ + NADPH <-> 12-methyl-3-hydroxy-tridecanoyl-ACP + NADP+  (cytosol)
   Genes: SAM_RS02805 or SAM_RS08495

3. 12-methyl-tridecanoyl-ACPmalonyl-[acyl-carrier-protein] C-acyltransferase (decarboxylating), EC 2.3.1.41
   12-methyl-tridecanoyl-ACP + H+ + Malonyl-[acyl-carrier protein] -> 14-methyl-3-oxo-pentadecanoyl-ACP + acyl carrier protein + CO2  (cytosol)
   Genes: SAM_RS08515 and (SAM_RS07255 or SAM_RS08490)

4. 14-methyl-3-oxo-pentadecanoyl-ACPNADP+ oxidoreductase, EC 1.1.1.100
   14-methyl-3-oxo-pentadecanoyl-ACP + H+ + NADPH <-> 14-methyl-3-hydroxy-pentadecanoyl-ACP + NADP+  (cytosol)
   Genes: SAM_RS08495 or SAM_RS02805

5. 2-methylpropionyl-ACPmalonyl-[acyl-carrier-protein] C-acyltransferase (decarboxylating), EC 2.3.1.41
   2-methylpropionyl-ACP,isobutyryl-ACP + H+ + Malonyl-[acyl-carrier protein] -> 4-methyl-3-oxo-pentanoyl-ACP + acyl carrier protein + CO2  (cytosol)
   Genes: (SAM_RS08490 or SAM_RS07255) and SAM_RS08515

6. 4-methyl-3-oxo-pentanoyl-ACPNADP+ oxidoreductase, EC 1.1.1.100
   4-methyl-3-oxo-pentanoyl-ACP + H+ + NADPH <-> 4-methyl-3-hydroxy-pentanoyl-ACP + NADP+  (cytosol)
   Genes: SAM_RS02805 or SAM_RS08495

7. 3-methylbutanoyl-ACPmalonyl-[acyl-carrier-protein] C-acyltransferase (decarboxylating), EC 2.3.1.41
   3-methylbutanoyl-ACP,isovaleryl-ACP + H+ + Malonyl-[acyl-carrier protein] -> 5-methyl-3-oxo-hexanoyl-ACP + acyl carrier protein + CO2  (cytosol)
   Genes: (SAM_RS08490 or SAM_RS07255) and SAM_RS08515

8. 5-methyl-3-oxo-hexanoyl-ACPNADP+ oxidoreductase, EC 1.1.1.100
   5-methyl-3-oxo-hexanoyl-ACP + H+ + NADPH <-> 5-methyl-3-hydroxy-hexanoyl-ACP + NADP+  (cytosol)
   Genes: SAM_RS02805 or SAM_RS08495

9. 5-methyl-3-hydroxy-hexanoyl-ACP hydro-lyase, EC 4.2.1.59
   5-methyl-3-hydroxy-hexanoyl-ACP -> 5-methyl-trans-hex-2-enoyl-ACP + H2O  (cytosol)

10. 5mthex2eACP[c][e]:nad[c]P+ oxidoreductase (A-specific), EC 1.3.1.10
   5-methyl-trans-hex-2-enoyl-ACP + H+ + NADPH -> 5-methyl-hexanoyl-ACP + NADP+  (cytosol)

11. 5-methyl-hexanoyl-ACPmalonyl-[acyl-carrier-protein] C-acyltransferase (decarboxylating), EC 2.3.1.41
   5-methyl-hexanoyl-ACP + H+ + Malonyl-[acyl-carrier protein] -> 7-methyl-3-oxo-octanoyl-ACP + acyl carrier protein + CO2  (cytosol)
   Genes: SAM_RS08515 and (SAM_RS08490 or SAM_RS07255)

12. 7-methyl-3-oxo-octanoyl-ACPNADP+ oxidoreductase, EC 1.1.1.100
   7-methyl-3-oxo-octanoyl-ACP + H+ + NADPH <-> 7-methyl-3-hydroxy-octanoyl-ACP + NADP+  (cytosol)
   Genes: SAM_RS02805 or SAM_RS08495

13. 7-methyl-3-hydroxy-octanoyl-ACP hydro-lyase, EC 4.2.1.59
   7-methyl-3-hydroxy-octanoyl-ACP -> 7-methyl-trans-oct-2-enoyl-ACP + H2O  (cytosol)

14. 7mtoct2eACP[c][e]:nad[c]P+ oxidoreductase (A-specific), EC 1.3.1.10
   7-methyl-trans-oct-2-enoyl-ACP + H+ + NADPH -> 7-methyl-octanoyl-ACP + NADP+  (cytosol)

15. 7-methyl-octanoyl-ACPmalonyl-[acyl-carrier-protein] C-acyltransferase (decarboxylating), EC 2.3.1.41
   7-methyl-octanoyl-ACP + H+ + Malonyl-[acyl-carrier protein] -> 9-methyl-3-oxo-decanoyl-ACP + acyl carrier protein + CO2  (cytosol)
   Genes: SAM_RS08515 and (SAM_RS08490 or SAM_RS07255)

16. 9-methyl-3-oxo-decanoyl-ACPNADP+ oxidoreductase, EC 1.1.1.100
   9-methyl-3-oxo-decanoyl-ACP + H+ + NADPH <-> 9-methyl-3-hydroxy-decanoyl-ACP + NADP+  (cytosol)
   Genes: SAM_RS08495 or SAM_RS02805

17. 9-methyl-3-hydroxy-decanoyl-ACP hydro-lyase, EC 4.2.1.59
   9-methyl-3-hydroxy-decanoyl-ACP -> 9-methyl-trans-dec-2-enoyl-ACP + H2O  (cytosol)

18. 9-methyl-trans-dec-2-enoyl-ACPNAD+ oxidoreductase (A-specific), EC 1.3.1.9
   9-methyl-trans-dec-2-enoyl-ACP + H+ + NADH -> 9-methyl-decanoyl-ACP + NAD+  (cytosol)

19. 9-methyl-decanoyl-ACPmalonyl-[acyl-carrier-protein] C-acyltransferase (decarboxylating), EC 2.3.1.41
   9-methyl-decanoyl-ACP + H+ + Malonyl-[acyl-carrier protein] -> 11-methyl-3-oxo-dodecanoyl-ACP + acyl carrier protein + CO2  (cytosol)
   Genes: (SAM_RS08490 or SAM_RS07255) and SAM_RS08515

20. 11-methyl-3-oxo-dodecanoyl-ACPNADP+ oxidoreductase, EC 1.1.1.100
   11-methyl-3-oxo-dodecanoyl-ACP + H+ + NADPH <-> 11-methyl-3-hydroxy-dodecanoyl-ACP + NADP+  (cytosol)
   Genes: SAM_RS02805 or SAM_RS08495

21. 11-methyl-3-hydroxy-dodecanoyl-ACP hydro-lyase, EC 4.2.1.59
   11-methyl-3-hydroxy-dodecanoyl-ACP -> 11-methyl-trans-dodec-2-enoyl-ACP + H2O  (cytosol)

22. 11-methyl-trans-dodec-2-enoyl-ACPNAD+ oxidoreductase (A-specific), EC 1.3.1.9
   11-methyl-trans-dodec-2-enoyl-ACP + H+ + NADH -> 11-methyl-dodecanoyl-ACP + NAD+  (cytosol)

23. 11-methyl-dodecanoyl-ACPmalonyl-[acyl-carrier-protein] C-acyltransferase (decarboxylating), EC 2.3.1.41
   11-methyl-dodecanoyl-ACP + H+ + Malonyl-[acyl-carrier protein] -> 13-methyl-3-oxo-tetra-decanoyl-ACP + acyl carrier protein + CO2  (cytosol)
   Genes: (SAM_RS08490 or SAM_RS07255) and SAM_RS08515

24. 13-methyl-3-oxo-tetra-decanoyl-ACPNADP+ oxidoreductase, EC 1.1.1.100
   13-methyl-3-oxo-tetra-decanoyl-ACP + H+ + NADPH <-> 13-methyl-3-hydroxy-tetra-decanoyl-ACP + NADP+  (cytosol)
   Genes: SAM_RS08495 or SAM_RS02805

25. 13-methyl-3-hydroxy-tetra-decanoyl-ACP hydro-lyase, EC 4.2.1.59
   13-methyl-3-hydroxy-tetra-decanoyl-ACP -> 13-methyl-trans-tetra-dec-2-enoyl-ACP + H2O  (cytosol)

26. 13-methyl-trans-tetra-dec-2-enoyl-ACPNAD+ oxidoreductase (A-specific), EC 1.3.1.9
   13-methyl-trans-tetra-dec-2-enoyl-ACP + H+ + NADH -> 13-methyl-tetra-decanoyl-ACP + NAD+  (cytosol)

27. 13-methyl-tetra-decanoyl-ACPmalonyl-[acyl-carrier-protein] C-acyltransferase (decarboxylating), EC 2.3.1.41
   13-methyl-tetra-decanoyl-ACP + H+ + Malonyl-[acyl-carrier protein] -> 15-methyl-3-oxo-hexa-decanoyl-ACP + acyl carrier protein + CO2  (cytosol)
   Genes: (SAM_RS07255 or SAM_RS08490) and SAM_RS08515

28. 15-methyl-3-oxo-hexa-decanoyl-ACPNADP+ oxidoreductase, EC 1.1.1.100
   15-methyl-3-oxo-hexa-decanoyl-ACP + H+ + NADPH <-> 15-methyl-3-hydroxy-hexa-decanoyl-ACP + NADP+  (cytosol)
   Genes: SAM_RS08495 or SAM_RS02805

29. 15-methyl-3-hydroxy-hexa-decanoyl-ACP hydro-lyase, EC 4.2.1.59
   15-methyl-3-hydroxy-hexa-decanoyl-ACP -> 15-methyl-trans-hexa-dec-2-enoyl-ACP + H2O  (cytosol)

30. 15mtpalm2eACP[c][e]:nad[c]P+ oxidoreductase (A-specific), EC 1.3.1.10
   15-methyl-trans-hexa-dec-2-enoyl-ACP + H+ + NADPH -> 15-methyl-hexa-decanoyl-ACP + NADP+  (cytosol)

31. 4-methyl-3-oxo-hexanoyl-ACPmalonyl-[acyl-carrier-protein] C-acyltransferase (decarboxylating), EC 2.3.1.41
   2-methylbutanoyl-ACP,2-methylbutyryl-ACP + H+ + Malonyl-[acyl-carrier protein] -> 4-methyl-3-oxo-hexanoyl-ACP + acyl carrier protein + CO2  (cytosol)
   Genes: SAM_RS08515 and (SAM_RS08490 or SAM_RS07255)

32. 4-methyl-3-oxo-hexanoyl-ACPNADP+ oxidoreductase, EC 1.1.1.100
   4-methyl-3-oxo-hexanoyl-ACP + H+ + NADPH <-> 4-methyl-3-hydroxy-hexanoyl-ACP + NADP+  (cytosol)
   Genes: SAM_RS02805 or SAM_RS08495

33. 4-methyl-3-hydroxy-hexanoyl-ACP hydro-lyase, EC 4.2.1.59
   4-methyl-3-hydroxy-hexanoyl-ACP -> 4-methyl-trans-hex-2-enoyl-ACP + H2O  (cytosol)

34. 4mthex2eACP[c][e]:nad[c]P+ oxidoreductase (A-specific), EC 1.3.1.10
   4-methyl-trans-hex-2-enoyl-ACP + H+ + NADPH -> 4-methyl-hexanoyl-ACP + NADP+  (cytosol)

35. 4-methyl-hexanoyl-ACPmalonyl-[acyl-carrier-protein] C-acyltransferase (decarboxylating), EC 2.3.1.41
   4-methyl-hexanoyl-ACP + H+ + Malonyl-[acyl-carrier protein] -> 6-methyl-3-oxo-octanoyl-ACP + acyl carrier protein + CO2  (cytosol)
   Genes: SAM_RS08515 and (SAM_RS08490 or SAM_RS07255)

36. 6-methyl-3-oxo-octanoyl-ACPNADP+ oxidoreductase, EC 1.1.1.100
   6-methyl-3-oxo-octanoyl-ACP + H+ + NADPH <-> 6-methyl-3-hydroxy-octanoyl-ACP + NADP+  (cytosol)
   Genes: SAM_RS02805 or SAM_RS08495

37. 6-methyl-3-hydroxy-octanoyl-ACP hydro-lyase, EC 4.2.1.59
   6-methyl-3-hydroxy-octanoyl-ACP -> 6-methyl-trans-oct-2-enoyl-ACP + H2O  (cytosol)

38. 6-methyl-trans-oct-2-enoyl-ACPNAD+ oxidoreductase (A-specific), EC 1.3.1.9
   6-methyl-trans-oct-2-enoyl-ACP + H+ + NADH -> 6-methyl-octanoyl-ACP + NAD+  (cytosol)

39. 6-methyl-octanoyl-ACPmalonyl-[acyl-carrier-protein] C-acyltransferase (decarboxylating), EC 2.3.1.41
   6-methyl-octanoyl-ACP + H+ + Malonyl-[acyl-carrier protein] -> 8-methyl-3-oxo-decanoyl-ACP + acyl carrier protein + CO2  (cytosol)
   Genes: (SAM_RS08490 or SAM_RS07255) and SAM_RS08515

40. 8-methyl-3-oxo-decanoyl-ACPNADP+ oxidoreductase, EC 1.1.1.100
   8-methyl-3-oxo-decanoyl-ACP + H+ + NADPH <-> 8-methyl-3-hydroxy-decanoyl-ACP + NADP+  (cytosol)
   Genes: SAM_RS02805 or SAM_RS08495

41. 8-methyl-3-hydroxy-decanoyl-ACP hydro-lyase, EC 4.2.1.59
   8-methyl-3-hydroxy-decanoyl-ACP -> 8-methyl-trans-dec-2-enoyl-ACP + H2O  (cytosol)

42. 8-methyl-trans-dec-2-enoyl-ACPNAD+ oxidoreductase (A-specific), EC 1.3.1.9
   8-methyl-trans-dec-2-enoyl-ACP + H+ + NADH -> 8-methyl-decanoyl-ACP + NAD+  (cytosol)

43. 8-methyl-decanoyl-ACPmalonyl-[acyl-carrier-protein] C-acyltransferase (decarboxylating), EC 2.3.1.41
   8-methyl-decanoyl-ACP + H+ + Malonyl-[acyl-carrier protein] -> 10-methyl-3-oxo-dodecanoyl-ACP + acyl carrier protein + CO2  (cytosol)
   Genes: SAM_RS08515 and (SAM_RS08490 or SAM_RS07255)

44. 10-methyl-3-oxo-dodecanoyl-ACPNADP+ oxidoreductase, EC 1.1.1.100
   10-methyl-3-oxo-dodecanoyl-ACP + H+ + NADPH <-> 10-methyl-3-hydroxy-dodecanoyl-ACP + NADP+  (cytosol)
   Genes: SAM_RS02805 or SAM_RS08495

45. 10-methyl-3-hydroxy-dodecanoyl-ACP hydro-lyase, EC 4.2.1.59
   10-methyl-3-hydroxy-dodecanoyl-ACP -> 10-methyl-trans-dodec-2-enoyl-ACP + H2O  (cytosol)

46. 10mtddec2eACP[c][e]:nad[c]P+ oxidoreductase (A-specific), EC 1.3.1.10
   10-methyl-trans-dodec-2-enoyl-ACP + H+ + NADPH -> 10-methyl-dodecanoyl-ACP + NADP+  (cytosol)

47. 10-methyl-dodecanoyl-ACPmalonyl-[acyl-carrier-protein] C-acyltransferase (decarboxylating), EC 2.3.1.41
   10-methyl-dodecanoyl-ACP + H+ + Malonyl-[acyl-carrier protein] -> 12-methyl-3-oxo-tetra-decanoyl-ACP + acyl carrier protein + CO2  (cytosol)
   Genes: SAM_RS08515 and (SAM_RS08490 or SAM_RS07255)

48. 12-methyl-3-oxo-tetra-decanoyl-ACPNADP+ oxidoreductase, EC 1.1.1.100
   12-methyl-3-oxo-tetra-decanoyl-ACP + H+ + NADPH <-> 12-methyl-3-hydroxy-tetra-decanoyl-ACP + NADP+  (cytosol)
   Genes: SAM_RS02805 or SAM_RS08495

49. 12-methyl-3-hydroxy-tetra-decanoyl-ACP hydro-lyase, EC 4.2.1.59
   12-methyl-3-hydroxy-tetra-decanoyl-ACP -> 12-methyl-trans-tetra-dec-2-enoyl-ACP + H2O  (cytosol)

50. 12-methyl-trans-tetra-dec-2-enoyl-ACPNAD+ oxidoreductase (A-specific), EC 1.3.1.9
   12-methyl-trans-tetra-dec-2-enoyl-ACP + H+ + NADH -> 12-methyl-tetra-decanoyl-ACP + NAD+  (cytosol)

51. 12-methyl-tetra-decanoyl-ACPmalonyl-[acyl-carrier-protein] C-acyltransferase (decarboxylating), EC 2.3.1.41
   12-methyl-tetra-decanoyl-ACP + H+ + Malonyl-[acyl-carrier protein] -> 14-methyl-3-oxo-hexa-decanoyl-ACP + acyl carrier protein + CO2  (cytosol)
   Genes: (SAM_RS07255 or SAM_RS08490) and SAM_RS08515

52. 14-methyl-3-oxo-hexa-decanoyl-ACPNADP+ oxidoreductase, EC 1.1.1.100
   14-methyl-3-oxo-hexa-decanoyl-ACP + H+ + NADPH <-> 14-methyl-3-hydroxy-hexa-decanoyl-ACP + NADP+  (cytosol)
   Genes: SAM_RS08495 or SAM_RS02805

53. 14-methyl-3-hydroxy-hexa-decanoyl-ACP hydro-lyase, EC 4.2.1.59
   14-methyl-3-hydroxy-hexa-decanoyl-ACP -> 14-methyl-trans-hexa-dec-2-enoyl-ACP + H2O  (cytosol)

54. 14mtpalm2eACP[c][e]:nad[c]P+ oxidoreductase (A-specific), EC 1.3.1.10
   14-methyl-trans-hexa-dec-2-enoyl-ACP + H+ + NADPH -> 14-methyl-hexa-decanoyl-ACP + NADP+  (cytosol)

55. 4-methyl-pentanoyl-ACPmalonyl-[acyl-carrier-protein] C-acyltransferase (decarboxylating), EC 2.3.1.41
   4-methyl-pentanoyl-ACP + H+ + Malonyl-[acyl-carrier protein] -> 6-methyl-3-oxo-heptanoyl-ACP + acyl carrier protein + CO2  (cytosol)
   Genes: (SAM_RS08490 or SAM_RS07255) and SAM_RS08515

56. 6-methyl-3-oxo-heptanoyl-ACPNADP+ oxidoreductase, EC 1.1.1.100
   6-methyl-3-oxo-heptanoyl-ACP + H+ + NADPH <-> 6-methyl-3-hydroxy-heptanoyl-ACP + NADP+  (cytosol)
   Genes: SAM_RS02805 or SAM_RS08495

57. 6-methyl-heptanoyl-ACPmalonyl-[acyl-carrier-protein] C-acyltransferase (decarboxylating), EC 2.3.1.41
   6-methyl-heptanoyl-ACP + H+ + Malonyl-[acyl-carrier protein] -> 8-methyl-3-oxo-nonanoyl-ACP + acyl carrier protein + CO2  (cytosol)
   Genes: (SAM_RS07255 or SAM_RS08490) and SAM_RS08515

58. 8-methyl-3-oxo-nonanoyl-ACPNADP+ oxidoreductase, EC 1.1.1.100
   8-methyl-3-oxo-nonanoyl-ACP + H+ + NADPH <-> 8-methyl-3-hydroxy-nonanoyl-ACP + NADP+  (cytosol)
   Genes: SAM_RS02805 or SAM_RS08495

59. 8-methyl-nonanoyl-ACPmalonyl-[acyl-carrier-protein] C-acyltransferase (decarboxylating), EC 2.3.1.41
   8-methyl-nonanoyl-ACP + H+ + Malonyl-[acyl-carrier protein] -> 10-methyl-3-oxo-undecanoyl-ACP + acyl carrier protein + CO2  (cytosol)
   Genes: (SAM_RS08490 or SAM_RS07255) and SAM_RS08515

60. 10-methyl-3-oxo-undecanoyl-ACPNADP+ oxidoreductase, EC 1.1.1.100
   10-methyl-3-oxo-undecanoyl-ACP + H+ + NADPH <-> 10-methyl-3-hydroxy-undecanoyl-ACP + NADP+  (cytosol)
   Genes: SAM_RS02805 or SAM_RS08495

61. 3-hydroxyacyl-CoA dehydratase (3-hydroxyisobutyryl-CoA), EC 4.2.1.17
   2-Methylprop-2-enoyl-CoA + H2O -> (S)-3-Hydroxyisobutyryl-CoA  (cytosol)
   Genes: WP_000667365.1

62. 2-Methylprop-2-enoyl-CoA (2-Methylbut-2-enoyl-CoA), EC 4.2.1.17
   2-methylcrotonoyl-CoA(4-) + H2O <-> (2S,3S)-3-hydroxy-2-methylbutanoyl-CoA(4-)  (cytosol)
   Genes: WP_000667365.1

63. 3-hydroxyacyl-CoA dehydrogenase (2-Methylacetoacetyl-CoA), EC 1.1.1.35
   (2S,3S)-3-hydroxy-2-methylbutanoyl-CoA(4-) + NAD+ <-> 2-methylacetoacetyl-CoA(4-) + H+ + NADH  (cytosol)
   Genes: (unknown gene and SAM_RS04395) or SAM_RS04395

64. Fatty-Acid- Coenzyme A Ligase (Tetradecanoate), EC 6.2.1.3
   ATP + CoA + tetradecanoate (n-C14:0) -> AMP + Diphosphate + Tetradecanoyl-CoA (n-C14:0CoA)  (cytosol)
   Genes: WP_000894040.1 or SAM_RS08680

65. C160 Fatty Acid Activation, EC 6.2.1.3
   ATP + CoA + Hexadecanoate (n-C16:0) -> AMP + Palmitoyl-CoA (n-C16:0CoA) + Diphosphate  (cytosol)
   Genes: WP_000894040.1 or SAM_RS08680

66. Fatty-Acid- Coenzyme A Ligase (Hexadecenoate)
   ATP + CoA + Hexadecenoate (n-C16:1) <-> AMP + Hexadecenoyl-CoA (n-C16:1CoA) + Diphosphate  (cytosol)
   Genes: WP_000894040.1 or SAM_RS08680

67. C180 Fatty Acid Activation, EC 6.2.1.3
   ATP + CoA + octadecanoate (n-C18:0) -> AMP + Diphosphate + Stearoyl-CoA (n-C18:0CoA)  (cytosol)
   Genes: SAM_RS08680 or WP_000894040.1

68. C181 Fatty Acid Activation, EC 6.2.1.3
   ATP + CoA + octadecenoate (n-C18:1) -> AMP + Octadecenoyl-CoA (n-C18:1CoA) + Diphosphate  (cytosol)
   Genes: SAM_RS08680 or WP_000894040.1

69. fatty-acid--CoA ligase (ANTEISO15), EC 6.2.1.3
   ATP + CoA + Fatty acid (Anteiso-C15:0) <-> fa4coa,Anteiso-C15:0 CoA Anteisopentadecanoyl-CoA + AMP + Diphosphate  (cytosol)
   Genes: SAM_RS08680 or WP_000894040.1

70. fatty-acid--CoA ligase (ANTEISO17), EC 6.2.1.3
   ATP + CoA + Fatty acid (Anteiso-C17:0) <-> fa12coa,Anteiso-C17:0 CoA Anteisoheptadecanoyl-CoA + AMP + Diphosphate  (cytosol)
   Genes: WP_000894040.1 or SAM_RS08680

71. fatty-acid--CoA ligase (ISO14), EC 6.2.1.3
   ATP + CoA + Fatty acid (Iso-C14:0) <-> AMP + fa1coa,Iso-C14:0 CoA Isotetradecanoyl-CoA + Diphosphate  (cytosol)
   Genes: SAM_RS08680 or WP_000894040.1

72. fatty-acid--CoA ligase (ISO15), EC 6.2.1.3
   ATP + CoA + Fatty acid (Iso-C15:0) <-> AMP + fa3coa,Iso-C15:0 CoA Isopentadecanoyl-CoA + Diphosphate  (cytosol)
   Genes: WP_000894040.1 or SAM_RS08680

73. fatty-acid--CoA ligase (ISO16), EC 6.2.1.3
   ATP + CoA + Fatty acid (iso-C16:0) <-> AMP + fa6coa,Iso-C16:0 CoA Isohexadecanoyl-CoA + Diphosphate  (cytosol)
   Genes: WP_000894040.1 or SAM_RS08680

74. fatty-acid--CoA ligase (ISO17), EC 6.2.1.3
   ATP + CoA + Fatty acid (Iso-C17:0) <-> AMP + fa11coa, Iso-C17:0 CoA Isoheptadecanoyl-CoA + Diphosphate  (cytosol)
   Genes: SAM_RS08680 or WP_000894040.1

75. 3-hydroxyacyl-CoA dehydrogenase (acetoacetyl-CoA), EC 1.1.1.35
   Acetoacetyl-CoA + H+ + NADH <-> (S)-3-hydroxybutanoyl-CoA(4-) + NAD+  (cytosol)
   Genes: (SAM_RS04395 and unknown gene) or SAM_RS04395

76. 3-hydroxyacyl-CoA dehydratase (3-hydroxybutanoyl-CoA), EC 4.2.1.17
   (S)-3-hydroxybutanoyl-CoA(4-) <-> crotonoyl-CoA(4-) + H2O  (cytosol)
   Genes: WP_000667365.1

77. 3-hydroxyacyl-CoA dehydrogenase (3-oxohexanoyl-CoA), EC 1.1.1.35
   3-Oxohexanoyl-CoA + H+ + NADH <-> (S)-3-Hydroxyhexanoyl-CoA + NAD+  (cytosol)
   Genes: (unknown gene and SAM_RS04395) or SAM_RS04395

78. 3-hydroxyacyl-CoA dehydrogenase (3-oxooctanoyl-CoA), EC 1.1.1.35
   3-Oxooctanoyl-CoA + H+ + NADH <-> (S)-3-Hydroxyoctanoyl-CoA + NAD+  (cytosol)
   Genes: (unknown gene and SAM_RS04395) or SAM_RS04395

79. 3-hydroxyacyl-CoA dehydratase (3-hydroxyoctanoyl-CoA), EC 4.2.1.17
   (S)-3-Hydroxyoctanoyl-CoA <-> H2O + trans-Oct-2-enoyl-CoA  (cytosol)
   Genes: WP_000667365.1

80. 3-hydroxyacyl-CoA dehydrogenase (3-oxodecanoyl-CoA), EC 1.1.1.35
   3-Oxodecanoyl-CoA + H+ + NADH <-> (S)-3-Hydroxydecanoyl-CoA + NAD+  (cytosol)
   Genes: (SAM_RS04395 and unknown gene) or SAM_RS04395

81. 3-hydroxyacyl-CoA dehydratase (3-hydroxydecanoyl-CoA), EC 4.2.1.17
   (S)-3-Hydroxydecanoyl-CoA <-> trans-Dec-2-enoyl-CoA + H2O  (cytosol)
   Genes: WP_000667365.1

82. 3-hydroxyacyl-CoA dehydrogenase (3-oxododecanoyl-CoA), EC 1.1.1.35
   3-Oxododecanoyl-CoA + H+ + NADH <-> (S)-3-Hydroxydodecanoyl-CoA + NAD+  (cytosol)
   Genes: (SAM_RS04395 and unknown gene) or SAM_RS04395

83. 3-hydroxyacyl-CoA dehydratase (3-hydroxydodecanoyl-CoA), EC 4.2.1.17
   (S)-3-Hydroxydodecanoyl-CoA <-> trans-Dodec-2-enoyl-CoA + H2O  (cytosol)
   Genes: WP_000667365.1

84. 3-hydroxyacyl-CoA dehydrogenase (3-oxotetradecanoyl-CoA), EC 1.1.1.35
   3-Oxotetradecanoyl-CoA + H+ + NADH <-> (S)-3-Hydroxytetradecanoyl-CoA + NAD+  (cytosol)
   Genes: (unknown gene and SAM_RS04395) or SAM_RS04395

85. 3-hydroxyacyl-CoA dehydratase (3-hydroxytetradecanoyl-CoA), EC 4.2.1.17
   (S)-3-Hydroxytetradecanoyl-CoA <-> H2O + trans-Tetradec-2-enoyl-CoA  (cytosol)
   Genes: WP_000667365.1

86. 3-hydroxyacyl-CoA dehydrogenase (3-oxohexadecanoyl-CoA), EC 1.1.1.35
   3-oxopalmitoyl-CoA(4-) + H+ + NADH <-> (S)-3-Hydroxyhexadecanoyl-CoA + NAD+  (cytosol)
   Genes: (unknown gene and SAM_RS04395) or SAM_RS04395

87. 3-hydroxyacyl-CoA dehydratase (3-hydroxyhexadecanoyl-CoA), EC 4.2.1.17
   (S)-3-Hydroxyhexadecanoyl-CoA <-> H2O + trans-Hexadec-2-enoyl-CoA  (cytosol)
   Genes: WP_000667365.1

88. 3-hydroxyadipyl-CoA dehydrogenase (NADH), EC 1.1.1.35
   (3S)-3-Hydroxyadipyl-CoA + NAD+ -> H+ + NADH + 3-Oxoadipyl-CoA  (cytosol)
   Genes: (unknown gene and SAM_RS04395) or SAM_RS04395

89. beta-ketoacyl-ACP synthase, EC 2.3.1.41
   Acetyl-ACP + H+ + Malonyl-[acyl-carrier protein] -> acyl carrier protein + Acetoacetyl-ACP + CO2  (cytosol)
   Genes: (SAM_RS08490 or SAM_RS07255) and SAM_RS08515

90. 3-oxoacyl-[acyl-carrier-protein] reductase (n-C4:0), EC 1.1.1.100
   Acetoacetyl-ACP + H+ + NADPH <-> (3R)-3-Hydroxyacyl-[acyl-carrier protein] + NADP+  (cytosol)
   Genes: SAM_RS08495 or SAM_RS02805

91. 3-hydroxyacyl-[acyl-carrier-protein] dehydratase (n-C4:0), EC 4.2.1.59
   (3R)-3-Hydroxyacyl-[acyl-carrier protein] -> But-2-enoyl-[acyl-carrier protein] + H2O  (cytosol)

92. enoyl-[acyl-carrier-protein] reductase (NADH) (n-C4:0), EC 1.3.1.9
   But-2-enoyl-[acyl-carrier protein] + H+ + NADH -> Butyryl-ACP (n-C4:0ACP) + NAD+  (cytosol)

93. 3-oxoacyl-[acyl-carrier-protein] synthase (n-C6:0), EC 2.3.1.41
   Butyryl-ACP (n-C4:0ACP) + H+ + Malonyl-[acyl-carrier protein] -> 3-Oxohexanoyl-[acyl-carrier protein] + acyl carrier protein + CO2  (cytosol)
   Genes: (SAM_RS08490 or SAM_RS07255) and SAM_RS08515

94. 3-oxoacyl-[acyl-carrier-protein] reductase (n-C6:0), EC 1.1.1.100
   3-Oxohexanoyl-[acyl-carrier protein] + H+ + NADPH <-> (R)-3-Hydroxyhexanoyl-[acyl-carrier protein] + NADP+  (cytosol)
   Genes: SAM_RS02805 or SAM_RS08495

95. 3-hydroxyacyl-[acyl-carrier-protein] dehydratase (n-C6:0), EC 4.2.1.59
   (R)-3-Hydroxyhexanoyl-[acyl-carrier protein] -> H2O + trans-Hex-2-enoyl-[acyl-carrier protein]  (cytosol)

96. enoyl-[acyl-carrier-protein] reductase (NADH) (n-C6:0), EC 1.3.1.9
   H+ + NADH + trans-Hex-2-enoyl-[acyl-carrier protein] -> Hexanoyl-ACP (n-C6:0ACP) + NAD+  (cytosol)

97. 3-oxoacyl-[acyl-carrier-protein] synthase (n-C8:0), EC 2.3.1.41
   H+ + Hexanoyl-ACP (n-C6:0ACP) + Malonyl-[acyl-carrier protein] -> 3-Oxooctanoyl-[acyl-carrier protein] + acyl carrier protein + CO2  (cytosol)
   Genes: (SAM_RS07255 or SAM_RS08490) and SAM_RS08515

98. 3-oxoacyl-[acyl-carrier-protein] reductase (n-C8:0), EC 1.1.1.100
   3-Oxooctanoyl-[acyl-carrier protein] + H+ + NADPH <-> (R)-3-Hydroxyoctanoyl-[acyl-carrier protein] + NADP+  (cytosol)
   Genes: SAM_RS08495 or SAM_RS02805

99. 3-hydroxyacyl-[acyl-carrier-protein] dehydratase (n-C8:0), EC 4.2.1.59
   (R)-3-Hydroxyoctanoyl-[acyl-carrier protein] -> H2O + trans-Oct-2-enoyl-[acyl-carrier protein]  (cytosol)

100. enoyl-[acyl-carrier-protein] reductase (NADH) (n-C8:0), EC 1.3.1.9
   H+ + NADH + trans-Oct-2-enoyl-[acyl-carrier protein] -> NAD+ + Octanoyl-ACP (n-C8:0ACP)  (cytosol)

101. 3-oxoacyl-[acyl-carrier-protein] synthase (n-C10:0), EC 2.3.1.41
   H+ + Malonyl-[acyl-carrier protein] + Octanoyl-ACP (n-C8:0ACP) -> 3-Oxodecanoyl-[acyl-carrier protein] + acyl carrier protein + CO2  (cytosol)
   Genes: (SAM_RS07255 or SAM_RS08490) and SAM_RS08515

102. 3-oxoacyl-[acyl-carrier-protein] reductase (n-C10:0), EC 1.1.1.100
   3-Oxodecanoyl-[acyl-carrier protein] + H+ + NADPH <-> (R)-3-Hydroxydecanoyl-[acyl-carrier protein] + NADP+  (cytosol)
   Genes: SAM_RS02805 or SAM_RS08495

103. 3-hydroxyacyl-[acyl-carrier-protein] dehydratase (n-C10:0), EC 4.2.1.59
   (R)-3-Hydroxydecanoyl-[acyl-carrier protein] -> H2O + trans-Dec-2-enoyl-[acyl-carrier protein]  (cytosol)

104. enoyl-[acyl-carrier-protein] reductase (NADH) (n-C10:0), EC 1.3.1.9
   H+ + NADH + trans-Dec-2-enoyl-[acyl-carrier protein] -> Decanoyl-ACP (n-C10:0ACP) + NAD+  (cytosol)

105. 3-oxoacyl-[acyl-carrier-protein] synthase (n-C12:0), EC 2.3.1.41
   Decanoyl-ACP (n-C10:0ACP) + H+ + Malonyl-[acyl-carrier protein] -> 3-Oxododecanoyl-[acyl-carrier protein] + acyl carrier protein + CO2  (cytosol)
   Genes: (SAM_RS07255 or SAM_RS08490) and SAM_RS08515

106. 3-oxoacyl-[acyl-carrier-protein] reductase (n-C12:0), EC 1.1.1.100
   3-Oxododecanoyl-[acyl-carrier protein] + H+ + NADPH <-> (R)-3-Hydroxydodecanoyl-[acyl-carrier protein] + NADP+  (cytosol)
   Genes: SAM_RS08495 or SAM_RS02805

107. 3-hydroxyacyl-[acyl-carrier-protein] dehydratase (n-C12:0), EC 4.2.1.59
   (R)-3-Hydroxydodecanoyl-[acyl-carrier protein] -> H2O + trans-Dodec-2-enoyl-[acyl-carrier protein]  (cytosol)

108. enoyl-[acyl-carrier-protein] reductase (NADH) (n-C12:0), EC 1.3.1.9
   H+ + NADH + trans-Dodec-2-enoyl-[acyl-carrier protein] -> Dodecanoyl-ACP (n-C12:0ACP) + NAD+  (cytosol)

109. 3-oxoacyl-[acyl-carrier-protein] synthase (n-C14:0), EC 2.3.1.41
   Dodecanoyl-ACP (n-C12:0ACP) + H+ + Malonyl-[acyl-carrier protein] -> 3-Oxotetradecanoyl-[acyl-carrier protein] + acyl carrier protein + CO2  (cytosol)
   Genes: (SAM_RS07255 or SAM_RS08490) and SAM_RS08515

110. 3-oxoacyl-[acyl-carrier-protein] reductase (n-C14:0), EC 1.1.1.100
   3-Oxotetradecanoyl-[acyl-carrier protein] + H+ + NADPH <-> (R)-3-Hydroxytetradecanoyl-[acyl-carrier protein] + NADP+  (cytosol)
   Genes: SAM_RS02805 or SAM_RS08495

111. 3-hydroxyacyl-[acyl-carrier-protein] dehydratase (n-C14:0), EC 4.2.1.59
   (R)-3-Hydroxytetradecanoyl-[acyl-carrier protein] -> H2O + trans-Tetradec-2-enoyl-[acyl-carrier protein]  (cytosol)

112. enoyl-[acyl-carrier-protein] reductase (NADH) (n-C14:0), EC 1.3.1.9
   H+ + NADH + trans-Tetradec-2-enoyl-[acyl-carrier protein] -> Myristoyl-ACP (n-C14:0ACP) + NAD+  (cytosol)

113. 3-oxoacyl-[acyl-carrier-protein] synthase (n-C16:0), EC 2.3.1.41
   H+ + Malonyl-[acyl-carrier protein] + Myristoyl-ACP (n-C14:0ACP) -> 3-Oxohexadecanoyl-[acyl-carrier protein] + acyl carrier protein + CO2  (cytosol)
   Genes: SAM_RS08515 and (SAM_RS07255 or SAM_RS08490)

114. 3-oxoacyl-[acyl-carrier-protein] reductase (n-C16:0), EC 1.1.1.100
   3-Oxohexadecanoyl-[acyl-carrier protein] + H+ + NADPH <-> R-3-hydroxypalmitoyl-[acyl-carrier protein] + NADP+  (cytosol)
   Genes: SAM_RS08495 or SAM_RS02805

115. 3-hydroxyacyl-[acyl-carrier-protein] dehydratase (n-C16:0), EC 4.2.1.59
   R-3-hydroxypalmitoyl-[acyl-carrier protein] -> H2O + trans-Hexadec-2-enoyl-[acyl-carrier protein]  (cytosol)

116. enoyl-[acyl-carrier-protein] reductase (NADH) (n-C16:0), EC 1.3.1.9
   H+ + NADH + trans-Hexadec-2-enoyl-[acyl-carrier protein] -> NAD+ + Palmitoyl-ACP (n-C16:0ACP)  (cytosol)

117. 3-oxoacyl-[acyl-carrier-protein] synthase (n-C18:0), EC 2.3.1.41
   H+ + Malonyl-[acyl-carrier protein] + Palmitoyl-ACP (n-C16:0ACP) -> 3-Oxooctadecanoyl-[acyl-carrier protein] + acyl carrier protein + CO2  (cytosol)
   Genes: SAM_RS08515 and (SAM_RS07255 or SAM_RS08490)

118. 3-oxoacyl-[acyl-carrier-protein] reductase (n-C18:0), EC 1.1.1.100
   3-Oxooctadecanoyl-[acyl-carrier protein] + H+ + NADPH <-> (R)-3-Hydroxyoctadecanoyl-[acyl-carrier protein] + NADP+  (cytosol)
   Genes: SAM_RS08495 or SAM_RS02805

119. 3-hydroxyacyl-[acyl-carrier-protein] dehydratase (n-C18:0), EC 4.2.1.59
   (R)-3-Hydroxyoctadecanoyl-[acyl-carrier protein] -> H2O + trans-octadec-2-enoyl-[acyl-carrier protein]  (cytosol)

120. enoyl-[acyl-carrier-protein] reductase (NADH) (n-C18:0), EC 1.3.1.9
   H+ + NADH + trans-octadec-2-enoyl-[acyl-carrier protein] -> NAD+ + Octadecanoyl-ACP (n-C18:0ACP)  (cytosol)

Genes: SAM_RS02805, SAM_RS08495, SAM_RS07255, SAM_RS08490, SAM_RS08515, WP_000667365.1, WP_000894040.1, SAM_RS08680, SAM_RS04395